Mergem of draft translated to metanetx (mergem v1.1.0) (natJimenez/eukaryo_methods): D-galactose degradation V (Leloir pathway)
Organism: an organism or community that the file does not name
5 reactions and 11 genes.
The model file names no subsystems; reactions are grouped by the subsystem or pathway that their identifiers have in BiGG, VMH, KEGG or MetaCyc, so a group may be only a fragment of its pathway.

1. galactose-1-epimerase (MNXR99987)
   β-D-galactopyranose <-> α-D-galactopyranose  (cytosol)
   Genes: gp_EGV__NINE____THREE____FIVE____ONE____TWO______FOUR____SIX______ONE__

2. galactokinase (MNXR99985)
   α-D-galactopyranose + ATP <-> H+ + α-D-galactose 1-phosphate + ADP  (cytosol)
   Genes: gp_EGW__ZERO____FOUR____SIX____SIX____ZERO______FOUR____SIX______ONE__ or gp_EGW__ONE____FOUR____FIVE____NINE____ZERO______FOUR____SIX______ONE__

3. UDP-glucose:α-D-galactose-1-phosphate uridylyltransferase (MNXR152268)
   UDP-α-D-glucose + α-D-galactose 1-phosphate <-> UDP-α-D-galactose + α-D-glucopyranose 1-phosphate  (cytosol)
   Genes: gp_EGW__ZERO____SEVEN____NINE____ZERO____ZERO______FOUR____SIX______ONE__

4. UDP-glucose 4-epimerase (MNXR143428~)
   UDP-α-D-glucose <-> UDP-α-D-galactose  (cytosol)
   Genes: gp_EGV__NINE____ONE____FIVE____ONE____EIGHT______FOUR____SIX______ONE__ or gp_EGW__ZERO____FOUR____SEVEN____SEVEN____TWO______FOUR____SIX______ONE__

5. phosphoglucomutase (MNXR102548~)
   α-D-glucopyranose 1-phosphate <-> D-glucopyranose 6-phosphate  (cytosol)
   Genes: gp_EGW__ZERO____FIVE____THREE____SIX____NINE______FOUR____SIX______ONE__ or gp_EGV__NINE____FOUR____FIVE____ONE____SIX______FOUR____SIX______ONE__ or gp_EGW__ZERO____ONE____ZERO____TWO____ONE______FOUR____SIX______ONE__ or gp_EGW__ZERO____NINE____SIX____SIX____TWO______FOUR____SIX______ONE__ or gp_EGW__ZERO____SEVEN____FOUR____ZERO____NINE______FOUR____SIX______ONE__